Coenzyme A Biosynthesis in Bifidobacterium longum NCC2705
Subsystem of Bifidobacterium_longum_NCC2705_SEED_model (yw595/SEED), a genome-scale metabolic model of Bifidobacterium longum NCC2705. It holds 4 reactions and 5 genes.

1. ATP:pantothenate 4'-phosphotransferase (rxn12510), EC 2.7.1.33
   ATP + PAN ⇌ ADP + 4-phosphopantothenate  (cytosol)
   Genes: peg.1098

2. ATP:pantetheine-4'-phosphate adenylyltransferase (rxn02175), EC 2.7.7.3
   ATP + Phosphopantetheine ⇌ PPi + Dephospho-CoA  (cytosol)
   Genes: peg.264

3. ATP:dephospho-CoA 3'-phosphotransferase (rxn00100), EC 2.7.1.24
   ATP + Dephospho-CoA → ADP + CoA  (cytosol)
   Genes: peg.930

4. (R)-Pantoate:NADP+ 2-oxidoreductase (rxn01790), EC 1.1.1.169
   NADP + Pantoate ⇌ NADPH + H+ + 2-Dehydropantoate  (cytosol)
   Genes: peg.488 and peg.489

Genes: peg.1098, peg.930, peg.264, peg.488, peg.489